One subsystem of iCN718 strain model 1096996.4, a genome-scale metabolic model of Acinetobacter baumannii strain 1096996.4: 7 reactions and 8 genes.

- H2O + Selenocystathionine => H+ + Ammonium + Pyruvate + Selenohomocysteine in the cytosol. Selenocystathionine L-homocysteine-lyase (deaminating), cytosol (EC 4.4.1.8), encoded by ABAYE0405.
- H2O + Se-Adenosylselenohomocysteine <=> Adenosine + H+ + Selenohomocysteine in the cytosol. Se-Adenosylselenohomocysteine hydrolase (EC 3.3.1.1), encoded by ABAYE1142.
- H2O + Se-Adenosylselenohomocysteine => Adenosine + Selenohomocysteine in the cytosol. Se-Adenosylselenohomocysteine hydrolase (EC 3.3.1.1), no gene assigned.
- ATP C10H12N5O13P3 + H2O + Selenomethionine => Phosphate + Diphosphate + Se-Adenosylselenomethionine in the cytosol. Selenomethionine adenosyltransferase (EC 2.5.1.6), encoded by ABAYE2118.
- ATP C10H12N5O13P3 + H+ + Selenate <=> Adenylylselenate + Diphosphate in the cytosol. Selenate adenylyltransferase (EC 2.7.7.4), encoded by ABAYE2790 and ABAYE2791.
- O-Acetyl-L-serine + Selenide => Acetate + 2 H+ + Selenocysteine in the cytosol. O3-Acetyl-L-serine acetate-lyase (adding hydrogen sulfide), cytosol (EC 2.5.1.47), encoded by ABAYE3184 or ABAYE3696.
- NADPH + Selenocysteine <=> L-Alanine + NADP+ + Selenide in the cytosol. Selenocysteine lyase (nadph), encoded by ABAYE2250.

Genes: ABAYE0405, ABAYE2118, ABAYE3184, ABAYE3696, ABAYE2790, ABAYE2791, ABAYE1142, ABAYE2250

Subsystem: Selenoamino acid metabolism